De Novo Triacylglycerol Biosynthesis TG(14:1(9Z)/20:2(11Z,14Z)/20:5(5Z,8Z,11Z,14Z,17Z)) (SMP0064629, PW065639)

Organism: Mus musculus
Category: Metabolite Pathway / Metabolic
Propagated by homology from SMP0032565

Reactions and transport
1. NADH + Dihydroxyacetone phosphate + Hydrogen Ion => NAD + Glycerol 3-phosphate; catalyst: Glycerol-3-phosphate dehydrogenase [NAD(+)], cytoplasmic (Gpd1)
2. Myristoleoyl-CoA + Glycerol 3-phosphate => Coenzyme A + LPA(14:1(9Z)/0:0); catalyst: Glycerol-3-phosphate acyltransferase 1, mitochondrial (Gpam)
3. Transport: LPA(14:1(9Z)/0:0) [Mitochondrial Outer Membrane] => LPA(14:1(9Z)/0:0) [Endoplasmic Reticulum Membrane]
4. LPA(14:1(9Z)/0:0) + Eicosadienoyl-CoA => Coenzyme A + PA(14:1(9Z)/20:2(11Z,14Z)); catalyst: 1-acyl-sn-glycerol-3-phosphate acyltransferase beta (Agpat2)
5. PA(14:1(9Z)/20:2(11Z,14Z)) + Water => DG(14:1(9Z)/20:2(11Z,14Z)/0:0) + Phosphate; catalyst: Phosphatidate phosphatase LPIN1 (Lpin1)
6. DG(14:1(9Z)/20:2(11Z,14Z)/0:0) + Eicosapentaenoyl-CoA => Coenzyme A + TG(14:1(9Z)/20:2(11Z,14Z)/20:5(5Z,8Z,11Z,14Z,17Z)); catalyst: Diacylglycerol O-acyltransferase 1 (Dgat1)

Linked pathways
Glycolysis via Dihydroxyacetone phosphate

Proteins
Diacylglycerol O-acyltransferase 1 (Dgat1, Q9Z2A7); Glycerol-3-phosphate acyltransferase 1, mitochondrial (Gpam, Q61586); Phosphatidate phosphatase LPIN1 (Lpin1, Q91ZP3); 1-acyl-sn-glycerol-3-phosphate acyltransferase beta (Agpat2, Q8K3K7); Glycerol-3-phosphate dehydrogenase [NAD(+)], cytoplasmic (Gpd1, P13707)

Metabolites
Coenzyme A; DG(14:1(9Z)/20:2(11Z,14Z)/0:0); Dihydroxyacetone phosphate; Eicosadienoyl-CoA; Eicosapentaenoyl-CoA; Glycerol 3-phosphate; Hydrogen Ion; LPA(14:1(9Z)/0:0); Myristoleoyl-CoA; NAD; NADH; PA(14:1(9Z)/20:2(11Z,14Z)); Phosphate; TG(14:1(9Z)/20:2(11Z,14Z)/20:5(5Z,8Z,11Z,14Z,17Z)); Water

Summary
A triglyceride (TG, triacylglycerol, TAG, or triacylglyceride) is an ester derived from glycerol and three fatty acids. Triglycerides are the main constituents of body fat in humans and other animals, as well as vegetable fat. They are also present in the blood to enable the bidirectional transference of adipose fat and blood glucose from the liver, and are a major component of human skin oils (Wikipedia). De novo biosynthesis of triglycerides is also known as the phosphatidic acid pathway, and it is mainly associated with the liver and adipose tissue. All membrane-localized enzymes are coloured dark green in the image. First, dihydroxyacetone phosphate (or glycerone phosphate) from glycolysis is used by the cytosolic enzyme glycerol-3-phosphate dehydrogenase [NAD(+)] to synthesize sn-glycerol 3-phosphate. Second, the mitochondrial outer membrane enzyme glycerol-3-phosphate acyltransferase esterifies an acyl-group to the sn-1 position of sn-glycerol 3-phosphate to form 1-acyl-sn-glycerol 3-phosphate (lysophosphatidic acid or LPA). The next three steps are localized to the endoplasmic reticulum membrane. The enzyme 1-acyl-sn-glycerol-3-phosphate acyltransferase converts LPA into phosphatidic acid (1,2-diacyl-sn-glycerol 3-phosphate) by esterifying an acyl-group to the sn-2 position of the glycerol backbone. Next, magnesium-dependent phosphatidate phosphatase catalyzes the conversion of phosphatidic acid into diacylglycerol. Last, the enzyme diacylglycerol O-acyltransferase synthesizes triacylglycerol from diacylglycerol and a fatty acyl-CoA.

References
PMID 8944226, PMID 3027100, PMID 3755721, PMID 3015943, PMID 11792863, PMID 11138012, PMID 16141072